Metabolic pathways - Thermococcus eurythermalis (part 1 of 3)
KEGG pathway teu01100
Organism: Thermococcus eurythermalis (Prokaryotes > Archaea > Methanobacteriota > Thermococcus)
The steps and any description are KEGG's general ones. This genome's genes are matched to them by orthology.
Class: Pathway map

Glycolysis (Embden-Meyerhof pathway), glucose => pyruvate (module M00001, complete in this genome)
Step 1: alpha-D-Glucose <=> alpha-D-Glucose 6-phosphate. alpha-D-Glucose + ADP <=> alpha-D-Glucose 6-phosphate + AMP (R09085, EC 2.7.1.147). Catalysed by ADP-dependent phosphofructokinase/glucokinase: TEU_06460, TEU_11110.
Step 2: alpha-D-Glucose 6-phosphate <=> D-Fructose 6-phosphate (R13199, EC 5.3.1.9). Catalysed by glucose-6-phosphate isomerase, archaeal: TEU_06455.
Step 3: D-Fructose 6-phosphate <=> D-Fructose 1,6-bisphosphate. ADP + D-Fructose 6-phosphate <=> AMP + D-Fructose 1,6-bisphosphate (R05805, EC 2.7.1.146). Catalysed by ADP-dependent phosphofructokinase/glucokinase: TEU_06460, TEU_11110.
Step 4: D-Fructose 1,6-bisphosphate <=> Glycerone phosphate + D-Glyceraldehyde 3-phosphate (R01068, EC 4.1.2.13). Catalysed by fructose 1,6-bisphosphate aldolase/phosphatase: TEU_01575; fructose-bisphosphate aldolase, class I: TEU_10035.
Step 5: Glycerone phosphate <=> D-Glyceraldehyde 3-phosphate. D-Glyceraldehyde 3-phosphate <=> Glycerone phosphate (R01015, EC 5.3.1.1). Catalysed by triosephosphate isomerase (TIM): TEU_02235.
Step 6: D-Glyceraldehyde 3-phosphate <=> 3-Phospho-D-glyceroyl phosphate. D-Glyceraldehyde 3-phosphate + Orthophosphate + NAD+ <=> 3-Phospho-D-glyceroyl phosphate + NADH + H+ (R01061, EC 1.2.1.59). Catalysed by glyceraldehyde-3-phosphate dehydrogenase (NAD(P)+) (phosphorylating): TEU_08915. Alternatively: D-Glyceraldehyde 3-phosphate + Orthophosphate + NADP+ <=> 3-Phospho-D-glyceroyl phosphate + NADPH + H+ (R01063, EC 1.2.1.59). Catalysed by glyceraldehyde-3-phosphate dehydrogenase (NAD(P)+) (phosphorylating): TEU_08915.
Step 7: 3-Phospho-D-glyceroyl phosphate <=> 3-Phospho-D-glycerate. ATP + 3-Phospho-D-glycerate <=> ADP + 3-Phospho-D-glyceroyl phosphate (R01512, EC 2.7.2.3). Catalysed by phosphoglycerate kinase: TEU_11225.
- Alternative to steps 6-7: D-Glyceraldehyde 3-phosphate <=> 3-Phospho-D-glycerate. D-Glyceraldehyde 3-phosphate + H2O + 2 Oxidized ferredoxin <=> 3-Phospho-D-glycerate + 2 H+ + 2 Reduced ferredoxin (R07159, EC 1.2.7.6). Catalysed by glyceraldehyde-3-phosphate dehydrogenase (ferredoxin): TEU_01570.
Step 8: 3-Phospho-D-glycerate <=> 2-Phospho-D-glycerate. 2-Phospho-D-glycerate <=> 3-Phospho-D-glycerate (R01518, EC 5.4.2.12). Catalysed by 2,3-bisphosphoglycerate-independent phosphoglycerate mutase: TEU_07035.
Step 9: 2-Phospho-D-glycerate <=> Phosphoenolpyruvate. 2-Phospho-D-glycerate <=> Phosphoenolpyruvate + H2O (R00658, EC 4.2.1.11). Catalysed by enolase 1/2/3: eno (TEU_02085), TEU_05310.
Step 10: Phosphoenolpyruvate <=> Pyruvate. ATP + Pyruvate <=> ADP + Phosphoenolpyruvate (R00200, EC 2.7.1.40). Catalysed by pyruvate kinase: TEU_09365.

Gluconeogenesis, oxaloacetate => fructose-6P (module M00003, complete in this genome)
Step 1: Oxaloacetate <=> Phosphoenolpyruvate. GTP + Oxaloacetate <=> GDP + Phosphoenolpyruvate + CO2 (R00431, EC 4.1.1.32). Catalysed by phosphoenolpyruvate carboxykinase (GTP): TEU_05830. Alternatively: ITP + Oxaloacetate <=> IDP + Phosphoenolpyruvate + CO2 (R00726, EC 4.1.1.32). Catalysed by phosphoenolpyruvate carboxykinase (GTP): TEU_05830.
Step 2: Phosphoenolpyruvate <=> 2-Phospho-D-glycerate. Reaction R00658 (eno, TEU_05310), as in step 9 of module M00001.
Step 3: 2-Phospho-D-glycerate <=> 3-Phospho-D-glycerate. Reaction R01518 (TEU_07035), as in step 8 of module M00001.
Step 4: 3-Phospho-D-glycerate <=> 3-Phospho-D-glyceroyl phosphate. Reaction R01512 (TEU_11225), as in step 7 of module M00001.
Step 5: 3-Phospho-D-glyceroyl phosphate <=> D-Glyceraldehyde 3-phosphate. Reaction R01061 (TEU_08915), as in step 6 of module M00001. Alternatively: Reaction R01063 (TEU_08915), as in step 6 of module M00001.
Step 6: D-Glyceraldehyde 3-phosphate <=> Glycerone phosphate. Reaction R01015 (TEU_02235), as in step 5 of module M00001.
Step 7: Glycerone phosphate + D-Glyceraldehyde 3-phosphate <=> D-Fructose 1,6-bisphosphate. Reaction R01068 (TEU_01575, TEU_10035), as in step 4 of module M00001.
Step 8: D-Fructose 1,6-bisphosphate <=> D-Fructose 6-phosphate. D-Fructose 1,6-bisphosphate + H2O <=> D-Fructose 6-phosphate + Orthophosphate (R00762, EC 3.1.3.11). Catalysed by fructose 1,6-bisphosphate aldolase/phosphatase: TEU_01575.

Pentose bisphosphate pathway (nucleoside degradation), archaea, nucleoside/NMP => 3-PGA/glycerone phosphate (module M00968, complete in this genome)
Step 1: Uridine <=> alpha-D-Ribose 1-phosphate. Uridine + Orthophosphate <=> Uracil + alpha-D-Ribose 1-phosphate (R01876, EC 2.4.2.3). Catalysed by uridine phosphorylase: TEU_05440.
Step 2: New starting compound: Guanosine <=> alpha-D-Ribose 1-phosphate. Guanosine + Orthophosphate <=> Guanine + alpha-D-Ribose 1-phosphate (R02147, EC 2.4.2.15). Catalysed by guanosine phosphorylase: TEU_05410.
Step 3: alpha-D-Ribose 1-phosphate <=> D-Ribose 1,5-bisphosphate. ADP + alpha-D-Ribose 1-phosphate <=> AMP + D-Ribose 1,5-bisphosphate (R11535, EC 2.7.1.212). Catalysed by alpha-D-ribose-1-phosphate 5-kinase (ADP): TEU_01625.
Step 4: New starting compound: AMP <=> D-Ribose 1,5-bisphosphate. AMP + Orthophosphate <=> Adenine + D-Ribose 1,5-bisphosphate (R10836, EC 2.4.2.57). Catalysed by AMP phosphorylase: TEU_10940.
Step 5: New starting compound: CMP <=> D-Ribose 1,5-bisphosphate. CMP + Orthophosphate <=> Cytosine + D-Ribose 1,5-bisphosphate (R10837, EC 2.4.2.57). Catalysed by AMP phosphorylase: TEU_10940.
Step 6: New starting compound: UMP <=> D-Ribose 1,5-bisphosphate. UMP + Orthophosphate <=> Uracil + D-Ribose 1,5-bisphosphate (R10838, EC 2.4.2.57). Catalysed by AMP phosphorylase: TEU_10940.
Step 7: D-Ribose 1,5-bisphosphate <=> D-Ribulose 1,5-bisphosphate (R10555, EC 5.3.1.29). Catalysed by ribose 1,5-bisphosphate isomerase: TEU_00610.
Step 8: D-Ribulose 1,5-bisphosphate <=> 3-Phospho-D-glycerate. D-Ribulose 1,5-bisphosphate + Oxygen <=> 3-Phospho-D-glycerate + 2-Phosphoglycolate (R03140, EC 4.1.1.39). Catalysed by ribulose-bisphosphate carboxylase large chain: TEU_00235.
Step 9: From the product of step 7: D-Ribulose 1,5-bisphosphate <=> D-Ribulose 1-phosphate. Reaction R13090. No gene is listed for this step.
Step 10: D-Ribulose 1-phosphate <=> Glycerone phosphate. D-Ribulose 1-phosphate <=> Glycerone phosphate + Glycolaldehyde (R12696, EC 4.1.2.17). Catalysed by L-fuculose-phosphate aldolase: TEU_01485.

C5 isoprenoid biosynthesis, mevalonate pathway, archaea (module M00849, complete in this genome)
Step 1: Acetyl-CoA <=> Acetoacetyl-CoA. 2 Acetyl-CoA <=> CoA + Acetoacetyl-CoA (R00238, EC 2.3.1.9). Catalysed by acetyl-CoA C-acetyltransferase: TEU_00575.
Step 2: Acetoacetyl-CoA + Acetyl-CoA <=> (S)-3-Hydroxy-3-methylglutaryl-CoA. (S)-3-Hydroxy-3-methylglutaryl-CoA + CoA <=> Acetyl-CoA + H2O + Acetoacetyl-CoA (R01978, EC 2.3.3.10). Catalysed by hydroxymethylglutaryl-CoA synthase: TEU_00580.
Step 3: (S)-3-Hydroxy-3-methylglutaryl-CoA <=> (R)-Mevalonate. (R)-Mevalonate + CoA + 2 NADP+ <=> (S)-3-Hydroxy-3-methylglutaryl-CoA + 2 NADPH + 2 H+ (R02082, EC 1.1.1.34). Catalysed by hydroxymethylglutaryl-CoA reductase (NADPH): TEU_07265.
Step 4: (R)-Mevalonate <=> (R)-5-Phosphomevalonate. ATP + (R)-Mevalonate <=> ADP + (R)-5-Phosphomevalonate (R02245, EC 2.7.1.36). Catalysed by mevalonate kinase: TEU_05460.
Step 5: (R)-5-Phosphomevalonate <=> trans-Anhydromevalonate 5-phosphate. (R)-5-Phosphomevalonate <=> trans-Anhydromevalonate 5-phosphate + H2O (R12894, EC 4.2.1.182). Catalysed by phosphomecalonate degydratase small subunit: TEU_08600; phosphomecalonate degydratase large subunit: TEU_08605.
Step 6: trans-Anhydromevalonate 5-phosphate <=> Isopentenyl phosphate. trans-Anhydromevalonate 5-phosphate <=> Isopentenyl phosphate + CO2 (R12895, EC 4.1.1.126). Catalysed by flavin prenyltransferase: TEU_09355; anhydromevalonate phosphate decarboxylase: TEU_07305.
Step 7: From the product of step 3: (R)-Mevalonate <=> (R)-Mevalonate 3-phosphate. Reaction R10779. No gene is listed for this step.
Step 8: (R)-Mevalonate 3-phosphate <=> (R)-Mevalonate 3,5-bisphosphate. Reaction R10780. No gene is listed for this step.
Step 9: (R)-Mevalonate 3,5-bisphosphate <=> Isopentenyl phosphate. Reaction R10781. No gene is listed for this step.
Step 10: Isopentenyl phosphate <=> Isopentenyl diphosphate. ATP + Isopentenyl phosphate <=> ADP + Isopentenyl diphosphate (R10093, EC 2.7.4.26). Catalysed by isopentenyl phosphate kinase: TEU_05465.
Step 11: Isopentenyl diphosphate <=> Dimethylallyl diphosphate (R01123, EC 5.3.3.2). Catalysed by isopentenyl-diphosphate Delta-isomerase: TEU_05475.

Pyrimidine ribonucleotide biosynthesis, UMP => UDP/UTP,CDP/CTP (module M00052, complete in this genome)
Step 1: UMP <=> UDP. ATP + UMP <=> ADP + UDP (R00158, EC 2.7.4.22). Catalysed by uridylate kinase: TEU_04165.
Step 2: UDP <=> UTP. ATP + UDP <=> ADP + UTP (R00156, EC 2.7.4.6). Catalysed by nucleoside-diphosphate kinase: TEU_09080.
Step 3: UTP <=> CTP. ATP + UTP + Ammonia <=> ADP + Orthophosphate + CTP (R00571, EC 6.3.4.2). Catalysed by CTP synthase: pyrG (TEU_07690). Alternatively: ATP + UTP + L-Glutamine + H2O <=> ADP + Orthophosphate + CTP + L-Glutamate (R00573, EC 6.3.4.2). Catalysed by CTP synthase: pyrG.
Step 4: CTP <=> CDP. ATP + CDP <=> ADP + CTP (R00570, EC 2.7.4.6). Catalysed by nucleoside-diphosphate kinase: TEU_09080.

Molybdenum cofactor biosynthesis, GTP => molybdenum cofactor (module M00880, complete in this genome)
Step 1: GTP <=> (8S)-3',8-Cyclo-7,8-dihydroguanosine 5'-triphosphate. GTP + S-Adenosyl-L-methionine + Reduced acceptor <=> (8S)-3',8-Cyclo-7,8-dihydroguanosine 5'-triphosphate + 5'-Deoxyadenosine + L-Methionine + Acceptor (R09394, EC 4.1.99.22). Catalysed by GTP 3',8-cyclase: TEU_01045.
Step 2: (8S)-3',8-Cyclo-7,8-dihydroguanosine 5'-triphosphate <=> Precursor Z. (8S)-3',8-Cyclo-7,8-dihydroguanosine 5'-triphosphate + H2O <=> Precursor Z + Diphosphate (R11372, EC 4.6.1.17). Catalysed by cyclic pyranopterin monophosphate synthase: TEU_10920.
Step 3: Precursor Z <=> Molybdopterin. Precursor Z + 2 Thiocarboxy-[sulfur-carrier protein] <=> Molybdopterin + 2 Sulfur-carrier protein (R09395, EC 2.8.1.12). Catalysed by molybdopterin synthase catalytic subunit: TEU_02160.
Step 4: Molybdopterin <=> Adenylated molybdopterin. ATP + Molybdopterin <=> Diphosphate + Adenylated molybdopterin (R09726, EC 2.7.7.75). Catalysed by molybdopterin adenylyltransferase: TEU_09180.
Step 5: Adenylated molybdopterin <=> Molybdoenzyme molybdenum cofactor. Adenylated molybdopterin + Molybdate <=> Molybdoenzyme molybdenum cofactor + AMP + H2O (R09735, EC 2.10.1.1). Catalysed by molybdopterin molybdotransferase: TEU_09175, TEU_09960.

Thiamine biosynthesis, archaea, AIR (+ NAD+) => TMP/TPP (module M00896, complete in this genome)
Step 1: Glycine + NAD+ <=> ADP-5-ethyl-4-methylthiazole-2-carboxylate. NAD+ + Glycine + Hydrogen sulfide <=> Nicotinamide + ADP-5-ethyl-4-methylthiazole-2-carboxylate + 3 H2O (R12026, EC 2.4.2.59). Catalysed by sulfide-dependent adenosine diphosphate thiazole synthase: TEU_09505.
Step 2: ADP-5-ethyl-4-methylthiazole-2-carboxylate <=> 2-(2-Carboxy-4-methylthiazol-5-yl)ethyl phosphate. Reaction R10711. No gene is listed for this step.
Step 3: New starting compound: Aminoimidazole ribotide <=> 4-Amino-2-methyl-5-(phosphooxymethyl)pyrimidine. Aminoimidazole ribotide + S-Adenosyl-L-methionine <=> 4-Amino-2-methyl-5-(phosphooxymethyl)pyrimidine + 5'-Deoxyadenosine + L-Methionine + Formate + CO (R03472, EC 4.1.99.17). Catalysed by phosphomethylpyrimidine synthase: TEU_09510.
Step 4: 4-Amino-2-methyl-5-(phosphooxymethyl)pyrimidine <=> 4-Amino-5-hydroxymethyl-2-methylpyrimidine diphosphate. ATP + 4-Amino-2-methyl-5-(phosphooxymethyl)pyrimidine <=> ADP + 4-Amino-5-hydroxymethyl-2-methylpyrimidine diphosphate (R04509, EC 2.7.4.7). Catalysed by hydroxymethylpyrimidine kinase / phosphomethylpyrimidine kinase / thiamine-phosphate diphosphorylase: TEU_09500.
Step 5: 4-Amino-5-hydroxymethyl-2-methylpyrimidine diphosphate + 2-(2-Carboxy-4-methylthiazol-5-yl)ethyl phosphate <=> Thiamin monophosphate. 4-Amino-5-hydroxymethyl-2-methylpyrimidine diphosphate + 2-(2-Carboxy-4-methylthiazol-5-yl)ethyl phosphate <=> Thiamin monophosphate + Diphosphate + CO2 (R10712, EC 2.5.1.3). Catalysed by hydroxymethylpyrimidine kinase / phosphomethylpyrimidine kinase / thiamine-phosphate diphosphorylase: TEU_09500.
Step 6: Thiamin monophosphate <=> Thiamin diphosphate. ATP + Thiamin monophosphate <=> ADP + Thiamin diphosphate (R00617, EC 2.7.4.16). Catalysed by thiamine-monophosphate kinase: TEU_07160.

Adenine ribonucleotide biosynthesis, IMP => ADP,ATP (module M00049, complete in this genome)
Step 1: IMP <=> N6-(1,2-Dicarboxyethyl)-AMP. GTP + IMP + L-Aspartate <=> GDP + Orthophosphate + N6-(1,2-Dicarboxyethyl)-AMP (R01135, EC 6.3.4.4). Catalysed by adenylosuccinate synthase: TEU_09990.
Step 2: N6-(1,2-Dicarboxyethyl)-AMP <=> AMP. N6-(1,2-Dicarboxyethyl)-AMP <=> Fumarate + AMP (R01083, EC 4.3.2.2). Catalysed by adenylosuccinate lyase: TEU_10260.
Step 3: AMP <=> ADP. ATP + AMP <=> 2 ADP (R00127, EC 2.7.4.3). Catalysed by adenylate kinase: TEU_05185, TEU_05675, TEU_10625; adenylate kinase: TEU_11005.
Step 4: ADP <=> ATP. ATP + NDP <=> ADP + Nucleoside triphosphate (R00331, EC 2.7.4.6). Catalysed by nucleoside-diphosphate kinase: TEU_09080.

Polyamine biosynthesis, arginine => agmatine => putrescine => spermidine (module M00133, complete in this genome)
Step 1: L-Arginine <=> Agmatine. L-Arginine <=> Agmatine + CO2 (R00566, EC 4.1.1.19). Catalysed by arginine decarboxylase: TEU_00445.
Step 2: Agmatine <=> Putrescine. Agmatine + H2O <=> Putrescine + Urea (R01157, EC 3.5.3.11). Catalysed by agmatinase: TEU_06785, TEU_07130.
Step 3: New starting compound: S-Adenosyl-L-methionine <=> S-Adenosylmethioninamine. S-Adenosyl-L-methionine + H+ <=> S-Adenosylmethioninamine + CO2 (R00178, EC 4.1.1.50). Catalysed by S-adenosylmethionine decarboxylase: TEU_03080.
Step 4: S-Adenosylmethioninamine + Putrescine <=> Spermidine. S-Adenosylmethioninamine + Putrescine <=> 5'-Methylthioadenosine + Spermidine (R01920, EC 2.5.1.16). Catalysed by spermidine synthase: TEU_00455.

Glycogen biosynthesis, glucose-1P => glycogen/starch (module M00854, complete in this genome)
Step 1: D-Glucose 1-phosphate <=> UDP-glucose. UTP + D-Glucose 1-phosphate <=> Diphosphate + UDP-glucose (R00289, EC 2.7.7.9). Catalysed by UTP--glucose-1-phosphate uridylyltransferase: TEU_03880.
Step 2: UDP-glucose <=> Amylose. UDP-glucose + Amylose <=> UDP + Amylose (R00292, EC 2.4.1.242). Catalysed by glycogen synthase: TEU_03535.
Step 3: From the substrate of step 1: D-Glucose 1-phosphate <=> ADP-glucose. Reaction R00948. No gene is listed for this step.
Step 4: ADP-glucose <=> Amylose. ADP-glucose + Amylose <=> ADP + Amylose (R02421, EC 2.4.1.242). Catalysed by glycogen synthase: TEU_03535.
Step 5: Amylose <=> Starch (R02110, EC 2.4.1.18). Catalysed by 1,4-alpha-glucan branching enzyme: TEU_05640.

UDP-GlcNAc biosynthesis, prokaryotes, Fru-6P => UDP-GlcNAc (module M00909, complete in this genome)
Step 1: D-Fructose 6-phosphate <=> D-Glucosamine 6-phosphate. L-Glutamine + D-Fructose 6-phosphate <=> L-Glutamate + D-Glucosamine 6-phosphate (R00768, EC 2.6.1.16). Catalysed by glutamine---fructose-6-phosphate transaminase (isomerizing): TEU_03600, TEU_10600.
Step 2: D-Glucosamine 6-phosphate <=> alpha-D-Glucosamine 1-phosphate. alpha-D-Glucosamine 1-phosphate <=> D-Glucosamine 6-phosphate (R02060, EC 5.4.2.10). Catalysed by phosphoglucosamine mutase: glmM (TEU_01240).
Step 3: alpha-D-Glucosamine 1-phosphate <=> N-Acetyl-alpha-D-glucosamine 1-phosphate. Acetyl-CoA + alpha-D-Glucosamine 1-phosphate <=> CoA + N-Acetyl-alpha-D-glucosamine 1-phosphate (R05332, EC 2.3.1.157). Catalysed by UDP-N-acetylglucosamine diphosphorylase / glucose-1-phosphate thymidylyltransferase / UDP-N-acetylgalactosamine diphosphorylase / glucosamine-1-phosphate N-acetyltransferase / galactosamine-1-phosphate N-acetyltransferase: TEU_07655.
Step 4: N-Acetyl-alpha-D-glucosamine 1-phosphate <=> UDP-N-acetyl-alpha-D-glucosamine. UTP + N-Acetyl-alpha-D-glucosamine 1-phosphate <=> Diphosphate + UDP-N-acetyl-alpha-D-glucosamine (R00416, EC 2.7.7.23). Catalysed by UDP-N-acetylglucosamine diphosphorylase / glucose-1-phosphate thymidylyltransferase / UDP-N-acetylgalactosamine diphosphorylase / glucosamine-1-phosphate N-acetyltransferase / galactosamine-1-phosphate N-acetyltransferase: TEU_07655.

Serine biosynthesis, glycerate-3P => serine (module M00020, complete in this genome)
Step 1: 3-Phospho-D-glycerate <=> 3-Phosphonooxypyruvate. 3-Phospho-D-glycerate + NAD+ <=> 3-Phosphonooxypyruvate + NADH + H+ (R01513, EC 1.1.1.95). Catalysed by D-3-phosphoglycerate dehydrogenase / 2-oxoglutarate reductase: TEU_01745.
Step 2: 3-Phosphonooxypyruvate <=> O-Phospho-L-serine. O-Phospho-L-serine + 2-Oxoglutarate <=> 3-Phosphonooxypyruvate + L-Glutamate (R04173, EC 2.6.1.52). Catalysed by phosphoserine transaminase: TEU_04640.
Step 3: O-Phospho-L-serine <=> L-Serine. O-Phospho-L-serine + H2O <=> L-Serine + Orthophosphate (R00582, EC 3.1.3.3). Catalysed by phosphoserine phosphatase: TEU_11580.

C10-C20 isoprenoid biosynthesis, bacteria (module M00364, complete in this genome)
Step 1: Dimethylallyl diphosphate + Isopentenyl diphosphate <=> Geranyl diphosphate. Dimethylallyl diphosphate + Isopentenyl diphosphate <=> Diphosphate + Geranyl diphosphate (R01658, EC 2.5.1.1). Catalysed by geranylgeranyl diphosphate synthase, type I: TEU_05485.
Step 2: Geranyl diphosphate + Isopentenyl diphosphate <=> trans,trans-Farnesyl diphosphate. Geranyl diphosphate + Isopentenyl diphosphate <=> Diphosphate + trans,trans-Farnesyl diphosphate (R02003, EC 2.5.1.10). Catalysed by geranylgeranyl diphosphate synthase, type I: TEU_05485.
Step 3: trans,trans-Farnesyl diphosphate + Isopentenyl diphosphate <=> Geranylgeranyl diphosphate. trans,trans-Farnesyl diphosphate + Isopentenyl diphosphate <=> Diphosphate + Geranylgeranyl diphosphate (R02061, EC 2.5.1.29). Catalysed by geranylgeranyl diphosphate synthase, type I: TEU_05485.

Pentose phosphate pathway, archaea, fructose-6P => ribose-5P (module M00580, complete in this genome)
Step 1: D-Fructose 6-phosphate <=> D-arabino-Hex-3-ulose 6-phosphate. D-arabino-Hex-3-ulose 6-phosphate <=> D-Fructose 6-phosphate (R05339, EC 5.3.1.27). Catalysed by 3-hexulose-6-phosphate synthase / 6-phospho-3-hexuloisomerase: TEU_06790.
Step 2: D-arabino-Hex-3-ulose 6-phosphate <=> D-Ribulose 5-phosphate. D-Ribulose 5-phosphate + Formaldehyde <=> D-arabino-Hex-3-ulose 6-phosphate (R05338, EC 4.1.2.43). Catalysed by 3-hexulose-6-phosphate synthase / 6-phospho-3-hexuloisomerase: TEU_06790.
Step 3: D-Ribulose 5-phosphate <=> D-Ribose 5-phosphate. D-Ribose 5-phosphate <=> D-Ribulose 5-phosphate (R01056, EC 5.3.1.6). Catalysed by ribose 5-phosphate isomerase A: TEU_05695.

GDP-Man biosynthesis, Fru-6P => GDP-Man (module M01000, complete in this genome)
Step 1: D-Fructose 6-phosphate <=> D-Mannose 6-phosphate. D-Mannose 6-phosphate <=> D-Fructose 6-phosphate (R00772, EC 5.3.1.8). Catalysed by mannose-1-phosphate guanylyltransferase / mannose-6-phosphate isomerase: cpsB (TEU_06465).
Step 2: D-Mannose 6-phosphate <=> D-Mannose 1-phosphate (R01818, EC 5.4.2.8). Catalysed by phosphomannomutase / phosphoglucomutase: TEU_06470.
Step 3: D-Mannose 1-phosphate <=> GDP-mannose. GTP + D-Mannose 1-phosphate <=> Diphosphate + GDP-mannose (R00885, EC 2.7.7.13). Catalysed by mannose-1-phosphate guanylyltransferase: TEU_00775, TEU_08870; mannose-1-phosphate guanylyltransferase / mannose-6-phosphate isomerase: cpsB.

UDP-GlcA/GalA biosynthesis, UDP-Glc => UDP-GlcA => UDP-GalA (module M00999, complete in this genome)
Step 1: UDP-glucose <=> UDP-glucuronate. UDP-glucose + H2O + 2 NAD+ <=> UDP-glucuronate + 2 NADH + 2 H+ (R00286, EC 1.1.1.22). Catalysed by UDPglucose 6-dehydrogenase: TEU_03885.
Step 2: UDP-glucuronate <=> UDP-D-galacturonate (R01385, EC 5.1.3.6). Catalysed by UDP-glucuronate 4-epimerase: TEU_03855.

UDP-ManNAcA biosynthesis, UDP-GlcNAc => UDP-ManNAcA (module M01014, complete in this genome)
Step 1: UDP-N-acetyl-alpha-D-glucosamine <=> UDP-N-acetyl-D-mannosamine (R00420, EC 5.1.3.14). Catalysed by UDP-N-acetylglucosamine 2-epimerase (non-hydrolysing): TEU_08520.
Step 2: UDP-N-acetyl-D-mannosamine <=> UDP-N-acetyl-D-mannosaminouronate. UDP-N-acetyl-D-mannosamine + 2 NAD+ + H2O <=> UDP-N-acetyl-D-mannosaminouronate + 2 NADH + 2 H+ (R03317, EC 1.1.1.336). Catalysed by UDP-N-acetyl-D-mannosaminuronic acid dehydrogenase: TEU_08525.

De novo purine biosynthesis, PRPP + glutamine => IMP (module M00048, partly present)
Step 1: 5-Phospho-alpha-D-ribose 1-diphosphate + L-Glutamine <=> 5-Phosphoribosylamine. 5-Phosphoribosylamine + Diphosphate + L-Glutamate <=> L-Glutamine + 5-Phospho-alpha-D-ribose 1-diphosphate + H2O (R01072, EC 2.4.2.14). Catalysed by amidophosphoribosyltransferase: TEU_00755.
Step 2: 5-Phosphoribosylamine <=> 5'-Phosphoribosylglycinamide. ATP + 5-Phosphoribosylamine + Glycine <=> ADP + Orthophosphate + 5'-Phosphoribosylglycinamide (R04144, EC 6.3.4.13). Catalysed by phosphoribosylamine---glycine ligase: TEU_00710.
Step 3: 5'-Phosphoribosylglycinamide <=> 5'-Phosphoribosyl-N-formylglycinamide. Formate + ATP + 5'-Phosphoribosylglycinamide <=> ADP + Orthophosphate + 5'-Phosphoribosyl-N-formylglycinamide (R06974, EC 6.3.1.21). Catalysed by phosphoribosylglycinamide formyltransferase 2: TEU_00730.
Step 4: 5'-Phosphoribosyl-N-formylglycinamide <=> 2-(Formamido)-N1-(5'-phosphoribosyl)acetamidine. ATP + 5'-Phosphoribosyl-N-formylglycinamide + L-Glutamine + H2O <=> ADP + Orthophosphate + 2-(Formamido)-N1-(5'-phosphoribosyl)acetamidine + L-Glutamate (R04463, EC 6.3.5.3). Catalysed by phosphoribosylformylglycinamidine synthase subunit PurS: TEU_00700; phosphoribosylformylglycinamidine synthase subunit PurQ / glutaminase: TEU_00695; phosphoribosylformylglycinamidine synthase subunit PurL: TEU_00660.
Step 5: 2-(Formamido)-N1-(5'-phosphoribosyl)acetamidine <=> Aminoimidazole ribotide. ATP + 2-(Formamido)-N1-(5'-phosphoribosyl)acetamidine <=> ADP + Orthophosphate + Aminoimidazole ribotide (R04208, EC 6.3.3.1). Catalysed by phosphoribosylformylglycinamidine cyclo-ligase: TEU_00740.
Step 6: Aminoimidazole ribotide <=> 5-Carboxyamino-1-(5-phospho-D-ribosyl)imidazole. Reaction R07404. No gene is listed for this step.
Step 7: 5-Carboxyamino-1-(5-phospho-D-ribosyl)imidazole <=> 1-(5-Phospho-D-ribosyl)-5-amino-4-imidazolecarboxylate (R07405, EC 5.4.99.18). Catalysed by 5-(carboxyamino)imidazole ribonucleotide mutase: TEU_00725.
Step 8: 1-(5-Phospho-D-ribosyl)-5-amino-4-imidazolecarboxylate <=> 1-(5'-Phosphoribosyl)-5-amino-4-(N-succinocarboxamide)-imidazole. ATP + 1-(5-Phospho-D-ribosyl)-5-amino-4-imidazolecarboxylate + L-Aspartate <=> ADP + Orthophosphate + 1-(5'-Phosphoribosyl)-5-amino-4-(N-succinocarboxamide)-imidazole (R04591, EC 6.3.2.6). Catalysed by phosphoribosylaminoimidazole-succinocarboxamide synthase: TEU_00750, TEU_09515.
Step 9: 1-(5'-Phosphoribosyl)-5-amino-4-(N-succinocarboxamide)-imidazole <=> 1-(5'-Phosphoribosyl)-5-amino-4-imidazolecarboxamide. 1-(5'-Phosphoribosyl)-5-amino-4-(N-succinocarboxamide)-imidazole <=> Fumarate + 1-(5'-Phosphoribosyl)-5-amino-4-imidazolecarboxamide (R04559, EC 4.3.2.2). Catalysed by adenylosuccinate lyase: TEU_10260.
Step 10: 1-(5'-Phosphoribosyl)-5-amino-4-imidazolecarboxamide <=> 1-(5'-Phosphoribosyl)-5-formamido-4-imidazolecarboxamide. Formate + ATP + 1-(5'-Phosphoribosyl)-5-amino-4-imidazolecarboxamide <=> ADP + Orthophosphate + 1-(5'-Phosphoribosyl)-5-formamido-4-imidazolecarboxamide (R06975, EC 6.3.4.23). Catalysed by 5-formaminoimidazole-4-carboxamide-1-(beta)-D-ribofuranosyl 5'-monophosphate synthetase: TEU_00655, TEU_00705, TEU_09520.
Step 11: 1-(5'-Phosphoribosyl)-5-formamido-4-imidazolecarboxamide <=> IMP. IMP + H2O <=> 1-(5'-Phosphoribosyl)-5-formamido-4-imidazolecarboxamide (R01127, EC 3.5.4.10). Catalysed by IMP cyclohydrolase: TEU_09525.

Deoxyribonucleotide biosynthesis, ADP/GDP/CDP/UDP => dATP/dGTP/dCTP/dUTP (module M00053, partly present)
Step 1: ADP <=> dADP. dADP + Thioredoxin disulfide + H2O <=> Thioredoxin + ADP (R02017, EC 1.17.4.1). Catalysed by ribonucleoside-diphosphate reductase alpha chain: TEU_03710.
Step 2: dADP <=> dATP. ATP + dADP <=> ADP + dATP (R01137, EC 2.7.4.6). Catalysed by nucleoside-diphosphate kinase: TEU_09080.
Step 3: New starting compound: GDP <=> dGDP. dGDP + Thioredoxin disulfide + H2O <=> GDP + Thioredoxin (R02019, EC 1.17.4.1). Catalysed by ribonucleoside-diphosphate reductase alpha chain: TEU_03710.
Step 4: dGDP <=> dGTP. ATP + dGDP <=> ADP + dGTP (R01857, EC 2.7.4.6). Catalysed by nucleoside-diphosphate kinase: TEU_09080.
Step 5: New starting compound: CDP <=> dCDP. dCDP + Thioredoxin disulfide + H2O <=> Thioredoxin + CDP (R02024, EC 1.17.4.1). Catalysed by ribonucleoside-diphosphate reductase alpha chain: TEU_03710.
Step 6: dCDP <=> dCTP. ATP + dCDP <=> ADP + dCTP (R02326, EC 2.7.4.6). Catalysed by nucleoside-diphosphate kinase: TEU_09080.
Step 7: New starting compound: UDP <=> dUDP. dUDP + Thioredoxin disulfide + H2O <=> Thioredoxin + UDP (R02018, EC 1.17.4.1). Catalysed by ribonucleoside-diphosphate reductase alpha chain: TEU_03710.
Step 8: dUDP <=> dUTP. ATP + dUDP <=> ADP + dUTP (R02331, EC 2.7.4.6). Catalysed by nucleoside-diphosphate kinase: TEU_09080.

Riboflavin biosynthesis, plants and bacteria, GTP => riboflavin/FMN/FAD (module M00125, partly present)
Step 1: GTP <=> 2,5-Diamino-6-(5-phospho-D-ribosylamino)pyrimidin-4(3H)-one. GTP + 4 H2O <=> Formate + 2,5-Diamino-6-(5-phospho-D-ribosylamino)pyrimidin-4(3H)-one + 2 Orthophosphate (R00425, EC 3.5.4.25). Catalysed by 3,4-dihydroxy 2-butanone 4-phosphate synthase / GTP cyclohydrolase II: TEU_09540.
Step 2: 2,5-Diamino-6-(5-phospho-D-ribosylamino)pyrimidin-4(3H)-one <=> 5-Amino-6-(5'-phosphoribosylamino)uracil. 2,5-Diamino-6-(5-phospho-D-ribosylamino)pyrimidin-4(3H)-one + H2O <=> 5-Amino-6-(5'-phosphoribosylamino)uracil + Ammonia (R03459, EC 3.5.4.26). Catalysed by diaminohydroxyphosphoribosylaminopyrimidine deaminase / 5-amino-6-(5-phosphoribosylamino)uracil reductase: TEU_09555.
Step 3: 5-Amino-6-(5'-phosphoribosylamino)uracil <=> 5-Amino-6-(5'-phospho-D-ribitylamino)uracil. 5-Amino-6-(5'-phospho-D-ribitylamino)uracil + NADP+ <=> 5-Amino-6-(5'-phosphoribosylamino)uracil + NADPH + H+ (R03458, EC 1.1.1.193). Catalysed by diaminohydroxyphosphoribosylaminopyrimidine deaminase / 5-amino-6-(5-phosphoribosylamino)uracil reductase: TEU_09555.
Step 4: 5-Amino-6-(5'-phospho-D-ribitylamino)uracil <=> 5-Amino-6-(1-D-ribitylamino)uracil. Reaction R07280. No gene is listed for this step.
Step 5: New starting compound: D-Ribulose 5-phosphate <=> L-3,4-Dihydroxybutan-2-one 4-phosphate. D-Ribulose 5-phosphate <=> L-3,4-Dihydroxybutan-2-one 4-phosphate + Formate (R07281, EC 4.1.99.12). Catalysed by 3,4-dihydroxy 2-butanone 4-phosphate synthase / GTP cyclohydrolase II: TEU_09540.
Step 6: 5-Amino-6-(1-D-ribitylamino)uracil + L-3,4-Dihydroxybutan-2-one 4-phosphate <=> 6,7-Dimethyl-8-(D-ribityl)lumazine. 5-Amino-6-(1-D-ribitylamino)uracil + L-3,4-Dihydroxybutan-2-one 4-phosphate <=> 6,7-Dimethyl-8-(D-ribityl)lumazine + 2 H2O + Orthophosphate (R04457, EC 2.5.1.78). Catalysed by 6,7-dimethyl-8-ribityllumazine synthase: ribH (TEU_09535).
Step 7: 6,7-Dimethyl-8-(D-ribityl)lumazine <=> Riboflavin. 2 6,7-Dimethyl-8-(D-ribityl)lumazine <=> Riboflavin + 5-Amino-6-(1-D-ribitylamino)uracil (R00066, EC 2.5.1.9). Catalysed by riboflavin synthase: TEU_09550.
Step 8: Riboflavin <=> FMN. Reaction R00549. No gene is listed for this step.
Step 9: FMN <=> FAD. ATP + FMN <=> Diphosphate + FAD (R00161, EC 2.7.7.2). Catalysed by FAD synthetase: TEU_00165.

Coenzyme A biosynthesis, archaea, 2-oxoisovalerate => 4-phosphopantoate => CoA (module M00914, partly present)
Step 1: 3-Methyl-2-oxobutanoic acid <=> 2-Dehydropantoate. 5,10-Methylenetetrahydrofolate + 3-Methyl-2-oxobutanoic acid + H2O <=> Tetrahydrofolate + 2-Dehydropantoate (R01226, EC 2.1.2.11). Catalysed by 3-methyl-2-oxobutanoate hydroxymethyltransferase: TEU_10880.
Step 2: 2-Dehydropantoate <=> (R)-Pantoate. (R)-Pantoate + NADP+ <=> 2-Dehydropantoate + NADPH + H+ (R02472, EC 1.1.1.169). Catalysed by 2-dehydropantoate 2-reductase: TEU_01735.
Step 3: (R)-Pantoate <=> (R)-4-Phosphopantoate. ATP + (R)-Pantoate <=> ADP + (R)-4-Phosphopantoate (R09378, EC 2.7.1.169). Catalysed by pantoate kinase: TEU_01430.
Step 4: (R)-4-Phosphopantoate <=> D-4'-Phosphopantothenate. ATP + (R)-4-Phosphopantoate + beta-Alanine <=> AMP + Diphosphate + D-4'-Phosphopantothenate (R09379, EC 6.3.2.36). Catalysed by 4-phosphopantoate---beta-alanine ligase: TEU_04510.
Step 5: D-4'-Phosphopantothenate <=> (R)-4'-Phosphopantothenoyl-L-cysteine. CTP + D-4'-Phosphopantothenate + L-Cysteine <=> CMP + Diphosphate + (R)-4'-Phosphopantothenoyl-L-cysteine (R04231, EC 6.3.2.5). Catalysed by phosphopantothenoylcysteine decarboxylase / phosphopantothenate---cysteine ligase: TEU_09395.
Step 6: (R)-4'-Phosphopantothenoyl-L-cysteine <=> Pantetheine 4'-phosphate. (R)-4'-Phosphopantothenoyl-L-cysteine <=> Pantetheine 4'-phosphate + CO2 (R03269, EC 4.1.1.36). Catalysed by phosphopantothenoylcysteine decarboxylase / phosphopantothenate---cysteine ligase: TEU_09395.
Step 7: Pantetheine 4'-phosphate <=> Dephospho-CoA. Reaction R03035. No gene is listed for this step.
Step 8: Dephospho-CoA <=> CoA. GTP + Dephospho-CoA <=> GDP + CoA (R12608, EC 2.7.1.237). Catalysed by GTP-dependent dephospho-CoA kinase: TEU_03975.

Methionine biosynthesis, aspartate => homoserine => methionine (module M00017, partly present)
Step 1: L-Aspartate <=> 4-Phospho-L-aspartate. Reaction R00480. No gene is listed for this step.
Step 2: 4-Phospho-L-aspartate <=> L-Aspartate 4-semialdehyde. L-Aspartate 4-semialdehyde + Orthophosphate + NADP+ <=> 4-Phospho-L-aspartate + NADPH + H+ (R02291, EC 1.2.1.11). Catalysed by aspartate-semialdehyde dehydrogenase: TEU_05590.
Step 3: L-Aspartate 4-semialdehyde <=> L-Homoserine. L-Homoserine + NAD+ <=> L-Aspartate 4-semialdehyde + NADH + H+ (R01773, EC 1.1.1.3). Catalysed by homoserine dehydrogenase: TEU_04780. Alternatively: L-Homoserine + NADP+ <=> L-Aspartate 4-semialdehyde + NADPH + H+ (R01775, EC 1.1.1.3). Catalysed by homoserine dehydrogenase: TEU_04780.
Step 4: L-Homoserine <=> O-Succinyl-L-homoserine. Reaction R01777. No gene is listed for this step.
Step 5: O-Succinyl-L-homoserine <=> L-Cystathionine. O-Succinyl-L-homoserine + L-Cysteine <=> L-Cystathionine + Succinate (R03260, EC 2.5.1.48). Catalysed by cystathionine gamma-synthase: TEU_05560.
Step 6: From the product of step 3: L-Homoserine <=> O-Phospho-L-homoserine. ATP + L-Homoserine <=> ADP + O-Phospho-L-homoserine (R01771, EC 2.7.1.39). Catalysed by homoserine kinase: TEU_05585.
Step 7: O-Phospho-L-homoserine <=> L-Cystathionine. Reaction R13363. No gene is listed for this step.
Step 8: L-Cystathionine <=> L-Homocysteine. Reaction R01286. No gene is listed for this step.
Step 9: L-Homocysteine <=> L-Methionine. 5-Methyltetrahydropteroyltri-L-glutamate + L-Homocysteine <=> Tetrahydropteroyltri-L-glutamate + L-Methionine (R04405, EC 2.1.1.14). Catalysed by 5-methyltetrahydropteroyltriglutamate--homocysteine methyltransferase: TEU_05570, TEU_05575.

Cobalamin biosynthesis, cobyrinate a,c-diamide => cobalamin (module M00122, partly present)
Step 1: Cob(II)yrinate a,c diamide <=> Adenosyl cobyrinate a,c diamide. 2 ATP + 2 Cob(II)yrinate a,c diamide + [Reduced NADPH---hemoprotein reductase] <=> 2 Triphosphate + 2 Adenosyl cobyrinate a,c diamide + [Oxidized NADPH---hemoprotein reductase] (R12184, EC 2.5.1.17). Catalysed by cob(I)alamin adenosyltransferase: TEU_09580; cob(I)alamin adenosyltransferase: TEU_01375.
